Caprolactam degradation in Escherichia coli O6:H1 (strain CFT073 / ATCC 700928 / UPEC)
Subsystem of Path2Models BMID000000141727, a genome-scale metabolic model of Escherichia coli O6:H1 (strain CFT073 / ATCC 700928 / UPEC). It holds 2 reactions and 4 genes.
The model assigns no subsystems; reactions are grouped by the KEGG pathway of their KEGG reaction, so a group may be only a fragment of its pathway. Arrows are two-way because the pipeline did not curate directions.

1. (S)-3-hydroxyacyl-CoA:NAD+ oxidoreductase, EC 1.1.1.157, 1.1.1.35
   H(+) + NADH(2-) + 3-oxoadipyl-CoA(5-) <=> 3-hydroxyadipyl-CoA + NAD(+)  (intracellular)
   Genes: c2467 or c2886 or c4793 or MetaCyc_C2467_MONOMER

2. (3S)-3-hydroxyacyl-CoA hydro-lyase, EC 4.2.1.17
   H2O + 2,3-didehydroadipoyl-CoA <=> 3-hydroxyadipyl-CoA  (intracellular)
   Genes: c2886 or c4793